One subsystem of AGORA2 Cutibacterium acnes HL078PA1, a genome-scale metabolic model of Cutibacterium acnes HL078PA1, version 2.01: 5 reactions and 6 genes.

1. beta-D-mannoside mannohydrolase
   beta-D-Mannoside + H2O <-> D-Mannose + ROH  (cytosol)
   Genes: HMPREF9569_RS03410 or WP_002520480.1

2. D-Glucoside glucohydrolase, EC 3.2.1.20, 3.2.1.22
   D-Glucoside + H2O <-> D-glucose + ROH  (cytosol)
   Genes: WP_002520480.1 or HMPREF9569_RS03410

3. beta-L-galactose-1-phosphate phosphohydrolase
   D-galactopyranose 1-phosphate + H2O <-> L-Galactose + phosphate  (cytosol)
   Genes: WP_032496928.1

4. D-Fuconate hydro-lyase
   D-Fuconate <-> 2-Dehydro-3-deoxy-D-fuconate + H2O  (cytosol)
   Genes: WP_002518528.1

5. D-Galactosyl-N-acetyl-D-galactosaminyl-(N-acetylneuraminyl)-D- galactosyl-D-glucosylceramide galactohydrolase
   ganglioside GM1 + H2O <-> N-Acetyl-D-galactosaminyl-1,4-beta-N-acetylneuraminyl-2,3-alpha-D- galactosyl-1,4-beta-D-glucosylceramide + D-Galactose  (cytosol)
   Genes: HMPREF9569_RS01070 or WP_002516535.1

Subsystem: N-glycan degradation